Lipopolysaccharide biosynthesis in Aliarcobacter butzleri RM4018
Subsystem of KBase model GCF_000014025.1, a genome-scale metabolic model of Aliarcobacter butzleri RM4018. It holds 18 reactions and 11 genes.
The model file names no subsystems; reactions are grouped by the subsystem or pathway that their identifiers have in BiGG, VMH, KEGG or MetaCyc, so a group may be only a fragment of its pathway.

reaction | equation | compartment | EC | gene rule | PMID
rxn02331_c0: phosphoenolpyruvate:D-arabinose-5-phosphate C-(1-carboxyvinyl)transferase (phosphate-hydrolysing, 2-carboxy-2-oxoethyl-forming) | H2O + Phosphoenolpyruvate + D-Arabinose5-phosphate → Phosphate + 3-Deoxy-D-manno-octulosonate8-phosphate | cytosol | 2.5.1.55, 4.1.2.16 | kdsA [ABU_RS09220] | -
rxn02404_c0: 3-Deoxy-D-manno-octulosonate-8-phosphate 8-phosphohydrolase | H2O + 3-Deoxy-D-manno-octulosonate8-phosphate → Phosphate + KDO | cytosol | 3.1.3.45 | ABU_RS04900 | -
rxn02405_c0: CTP:3-deoxy-D-manno-octulosonate cytidylyltransferase | CTP + KDO → PPi + H+ + CMP-KDO | cytosol | 2.7.7.38 | kdsB [ABU_RS06345] | -
rxn03182_c0: CMP-3-deoxy-D-manno-oct-2-ulosonate:lipid IVA 3-deoxy-D-manno-oct-2-ulosonate transferase | CMP-KDO + Lipid IV(A) → CMP + H+ + KDO-lipid IV(A) | cytosol | 2.4.99.12 | - | -
rxn03439_c0: CMP-3-deoxy-D-manno-oct-2-ulosonate:(KDO)-lipid IVA 3-deoxy-D-manno-oct-2-ulosonate transferase | CMP-KDO + KDO-lipid IV(A) → CMP + H+ + kdo2-lipid iva | cytosol | 2.4.99.13 | - | -
rxn06865_c0: Endotoxin Synthesis (lauroyl transferase) | kdo2-lipid iva + Dodecanoyl-ACP → Lauroyl-KDO2-lipid IV(A) + ACP | cytosol | 2.3.1.-, 2.3.1.241 | ABU_RS09105 | -
rxn06848_c0: Endotoxin Synthesis (myristoyl transferase) | Lauroyl-KDO2-lipid IV(A) + Myristoyl-ACP → kdo2-lipid a + ACP | cytosol | 2.3.1.- | - | -
rxn06729_c0: (R)-3-Hydroxytetradecanoly-[acyl-carrier-protein]:UDP-N-acetyl-glucosamine 3-O-(3-hydroxytetradecanoyl)transferase | UDP-N-acetylglucosamine + H+ + HMA → UDP-3-O-(beta-hydroxymyristoyl)-N-acetylglucosamine + ACP | cytosol | 2.3.1.129 | lpxA [ABU_RS11050] | -
rxn03146_c0: UDP-3-O-[(3R)-3-hydroxymyristoyl]-N-acetylglucosamine amidohydrolase | H2O + UDP-3-O-(beta-hydroxymyristoyl)-N-acetylglucosamine ⇌ Acetate + UDP-3-O-(beta-hydroxymyristoyl)-D-glucosamine | cytosol | 3.5.1.108 | lpxC [ABU_RS10180] | -
rxn06723_c0: (3R)-3-hydroxymyristoyl-[acyl-carrier protein]:UDP-3-O-[(3R)-3-hydroxymyristoyl]-alpha-D-glucosamine N-acetyltransferase | UDP-3-O-(beta-hydroxymyristoyl)-D-glucosamine + HMA → UDP-2,3-bis(3-hydroxytetradecanoyl)glucosamine + ACP | cytosol | 2.3.1.191 | lpxD [ABU_RS05800] | -
rxn03159_c0: UDP-2,3-bis(3-hydroxytetradecanoyl)glucosamine:2,3-bis-(3-hydroxytetradecanoyl)-alpha-D-glucosaminyl-1-phosphate 2,3-bis(3-hydroxytetradecanoyl)-glucosaminyltransferase | UDP-2,3-bis(3-hydroxytetradecanoyl)glucosamine + Lipid X ⇌ UDP + Lipid A disaccharide | cytosol | 2.4.1.182 | lpxB [ABU_RS11060] | -
rxn03181_c0: ATP:2,3,2',3'-tetrakis(3-hydroxytetradecanoyl)-D-glucosaminyl-beta-D-1,6-glucosaminyl-alpha-phosphate 4-O'-phosphotransferase | ATP + Lipid A disaccharide ⇌ ADP + H+ + Lipid IV(A) | cytosol | 2.7.1.130 | ABU_RS06225 | -
rxn03130_c0: UDP-2,3-bis[(3R)-3-hydroxymyristoyl]-alpha-D-glucosamine 2,3-bis[(3R)-3-hydroxymyristoyl]-beta-D-glucosaminyl 1-phosphate phosphohydrolase | H2O + UDP-2,3-bis(3-hydroxytetradecanoyl)glucosamine → 2 H+ + UMP + Lipid X | cytosol | 3.6.1.54 | - | -
rxn03917_c0: D-glycero-beta-D-manno-heptose-7-phosphate aldose-ketose-isomerase | Sedoheptulose7-phosphate → D-Glycero-D-manno-heptose7-phosphate | cytosol | 5.3.1.28 | - | -
rxn03918_c0: ATP:D-glycero-beta-D-manno-heptose 7-phosphate 1-phosphotransferase | ATP + D-Glycero-D-manno-heptose7-phosphate → ADP + H+ + D-Glycero-D-manno-heptose1-7-bisphosphate | cytosol | 2.7.1.167 | - | -
rxn03919_c0: D-glycero-beta-D-manno-heptose 1,7-bisphosphate 7-phosphohydrolase | H2O + D-Glycero-D-manno-heptose1-7-bisphosphate → Phosphate + D-Glycero-D-manno-heptose1-phosphate | cytosol | 3.1.3.82 | gmhB [ABU_RS08975] | -
rxn03916_c0: ATP:D-glycero-beta-D-manno-heptose 1-phosphate adenylyltransferase | ATP + D-Glycero-D-manno-heptose1-phosphate → PPi + ADP-D-glycero-D-manno-heptose | cytosol | 2.7.7.70 | - | -
rxn03511_c0: ADP-D-glycero-D-manno-heptose 6-epimerase | ADP-D-glycero-D-manno-heptose ⇌ ADP-L-glycero-D-manno-heptose | cytosol | 5.1.3.20 | rfaD [ABU_RS08980] | -